Lactobacillus rhamnosus strain 541_LRHA (Tjmoutinho/Lactobacillus): Reactions with no subsystem (part 1 of 2)
Organism: Lacticaseibacillus rhamnosus
296 reactions and 221 genes.

reaction | equation | compartment | EC | gene rule | PMID
rxn00390_c: N-Acyl-L-aspartate amidohydrolase | H2O + N-Acyl-L-aspartate <=> L-Aspartate + Carboxylic acid | cytosol | 3.5.1.15 | 47715__SBML_DOTkSBML_DOT__peg_._1777 | -
rxn12637_c: aminopeptidase | H2O + gly-asp-L <=> Glycine + L-Aspartate | cytosol | 3.4.13.18 | 47715__SBML_DOTkSBML_DOT__peg_._151 or (47715__SBML_DOTkSBML_DOT__peg_._449 or 47715__SBML_DOTkSBML_DOT__peg_._58) | -
rxn12846_c: Gly-Phe aminopeptidase | H2O + Gly-Phe <=> Glycine + L-Phenylalanine | cytosol | 3.4.11.2 | 47715__SBML_DOTkSBML_DOT__peg_._151 or (47715__SBML_DOTkSBML_DOT__peg_._449 or 47715__SBML_DOTkSBML_DOT__peg_._58) | -
rxn12641_c: aminopeptidase | H2O + L-alanylglycine <=> Glycine + L-Alanine | cytosol | 3.4.13.18 | 47715__SBML_DOTkSBML_DOT__peg_._151 or (47715__SBML_DOTkSBML_DOT__peg_._449 or 47715__SBML_DOTkSBML_DOT__peg_._58) | -
rxn12847_c: Gly-Try aminopeptidase | H2O + Gly-Tyr <=> Glycine + L-Tyrosine | cytosol | 3.4.11.2 | 47715__SBML_DOTkSBML_DOT__peg_._151 or (47715__SBML_DOTkSBML_DOT__peg_._449 or 47715__SBML_DOTkSBML_DOT__peg_._58) | -
rxn12646_c: aminopeptidase | H2O + Gly-Gln <=> Glycine + L-Glutamine | cytosol | 3.4.13.18 | 47715__SBML_DOTkSBML_DOT__peg_._151 or (47715__SBML_DOTkSBML_DOT__peg_._449 or 47715__SBML_DOTkSBML_DOT__peg_._58) | -
rxn12844_c: Gly-Cys aminopeptidase | H2O + Gly-Cys <=> Glycine + L-Cysteine | cytosol | 3.4.11.2 | 47715__SBML_DOTkSBML_DOT__peg_._151 or (47715__SBML_DOTkSBML_DOT__peg_._449 or 47715__SBML_DOTkSBML_DOT__peg_._58) | -
rxn12634_c: methionyl aminopeptidase | H2O + gly-glu-L <=> L-Glutamate + Glycine | cytosol | - | 47715__SBML_DOTkSBML_DOT__peg_._151 or (47715__SBML_DOTkSBML_DOT__peg_._449 or 47715__SBML_DOTkSBML_DOT__peg_._58) | -
rxn01210_c: 10-Formyltetrahydrofolate:L-glutamate ligase (ADP-forming) | ATP + L-Glutamate + 10-Formyltetrahydrofolate => ADP + Phosphate + H+ + 10-Formyl-THF-L-glutamate | cytosol | 6.3.2.12, 6.3.2.17 | 47715__SBML_DOTkSBML_DOT__peg_._378 and 47715__SBML_DOTkSBML_DOT__peg_._378 | -
rxn12640_c: methionyl aminopeptidase | H2O + ala-L-glu-L <=> L-Glutamate + L-Alanine | cytosol | - | 47715__SBML_DOTkSBML_DOT__peg_._151 or (47715__SBML_DOTkSBML_DOT__peg_._449 or 47715__SBML_DOTkSBML_DOT__peg_._58) | -
rxn02339_c: 4-Hydroxy-L-glutamate:2-oxoglutarate aminotransferase | 2-Oxoglutarate + 4-Hydroxy-L-glutamate <=> L-Glutamate + 4-Hydroxy-2-oxoglutarate | cytosol | 2.6.1.23 | 47715__SBML_DOTkSBML_DOT__peg_._2100 or 47715__SBML_DOTkSBML_DOT__peg_._57 | -
rxn00181_c: ATP:L-glutamate 1-phosphotransferase | ATP + L-Glutamate + H+ <=> ADP + L-Glutamyl 1-phosphate | cytosol | 2.7.2.13 | 47715__SBML_DOTkSBML_DOT__peg_._1078 | -
bio1: GramPositiveBiomass auto biomass | 41.2914 ATP + 0.00793966 NAD + 0.00793966 NADP + 0.00793966 CoA + 0.00793966 FAD + 0.00793966 Pyridoxal phosphate + 0.00793966 S-Adenosyl-L-methionine + 0.261005 L-Glutamate + 0.00793966 Heme + 0.00793966 Mn2+ + 0.409331 Glycine + 0.00793966 Zn2+ + 0.267561 L-Alanine + 0.0424026 GTP + 0.323695 L-Lysine + 0.148326 L-Aspartate + 0.00793966 GSH + 0.00793966 Sulfate + 0.193398 L-Arginine + 0.0261242 CTP + 0.261005 L-Glutamine + 0.216753 L-Serine + 0.00793966 TPP + 0.00793966 Cu2+ + 0.113498 L-Methionine + 0.0282247 UTP + 0.00793966 Ca2+ + 0.0544956 L-Tryptophan + 0.176189 L-Phenylalanine + 41.257 H+ + 0.11104 L-Tyrosine + 0.056954 L-Cysteine + 0.00793966 Tetrahydrofolate + 0.00793966 Cl- + 0.34746 L-Leucine + 0.0143106 dATP + 0.00793966 Putrescine + 0.0819482 L-Histidine + 0.161028 L-Proline + 0.148326 L-Asparagine + 0.00793966 Co2+ + 0.307716 L-Valine + 0.186842 L-Threonine + 0.00793966 Calomide + 0.00793966 10-Formyltetrahydrofolate + 0.00793966 K+ + 0.00793966 Riboflavin + 0.0125637 dGTP + 0.00793966 Mg + 0.00793966 Spermidine + 0.270429 L-Isoleucine + 0.00793966 5-Methyltetrahydrofolate + 0.0125637 dCTP + 0.0143106 TTP + 0.00793966 Siroheme + 0.00180606 Bactoprenyl diphosphate + 0.00793966 Fe2+ + 0.00793966 fe3 + 0.00180606 tcam + 0.00793966 ACP + 0.00793966 2-Demethylmenaquinone 8 + 0.00793966 Menaquinone 8 + 0.00858713 phosphatidylethanolamine dioctadecanoyl + 0.00858713 Phosphatidylglycerol dioctadecanoyl + 0.00793966 Ubiquinone-8 + 0.00180606 Peptidoglycan polymer (n subunits) + 0.00180606 glycerol teichoic acid (n=45), linked, unsubstituted + 0.00180606 glycerol teichoic acid (n=45), linked, D-ala substituted + 0.00180606 glycerol teichoic acid (n=45), linked, glucose substituted + 0.00858713 Diisoheptadecanoylphosphatidylethanolamine + 0.00858713 Dianteisoheptadecanoylphosphatidylethanolamine + 0.00858713 Diisoheptadecanoylphosphatidylglycerol + 0.00858713 Dianteisoheptadecanoylphosphatidylglycerol + 0.00180606 Stearoyllipoteichoic acid (n=24), linked, unsubstituted + 0.00180606 Isoheptadecanoyllipoteichoic acid (n=24), linked, unsubstituted + 0.00180606 Anteisoheptadecanoyllipoteichoic acid (n=24), linked, unsubstituted + 0.00180606 Stearoyllipoteichoic acid (n=24), linked, glucose substituted + 0.00180606 Isoheptadecanoyllipoteichoic acid (n=24), linked, glucose substituted + 0.00180606 Anteisoheptadecanoyllipoteichoic acid (n=24), linked, glucose substituted + 0.00180606 Stearoyllipoteichoic acid (n=24), linked, N-acetyl-D-glucosamine + 0.00180606 Isoheptadecanoyllipoteichoic acid (n=24), linked, N-acetyl-D-glucosamine + 0.00180606 Anteisoheptadecanoyllipoteichoic acid (n=24), linked, N-acetyl-D-glucosamine + 0.00180606 Stearoyllipoteichoic acid (n=24), linked, D-alanine substituted + 0.00180606 Isoheptadecanoyllipoteichoic acid (n=24), linked, D-alanine substituted + 0.00180606 Anteisoheptadecanoyllipoteichoic acid (n=24), linked, D-alanine substituted + 0.00858713 Stearoylcardiolipin (B. subtilis) + 0.00858713 Isoheptadecanoylcardiolipin (B. subtilis) + 0.00858713 Anteisoheptadecanoylcardiolipin (B. subtilis) + Protein biosynthesis + DNA replication + RNA transcription => 45.354 H2O + 41.257 ADP + 41.2491 Phosphate + 0.184895 PPi + 0.00793966 Dimethylbenzimidazole + 0.00793966 Cobinamide + Biomass + 0.00793966 apo-ACP + 0.00722423 Peptidoglycan polymer (n-1 subunits) | cytosol | - | - | -
rxn10199_c: Peptidoglycan subunit synthesis | Undecaprenyl-diphospho-N-acetylmuramoyl--N-acetylglucosamine-L-ala-D-glu-meso-2-6-diaminopimeloyl-D-ala-D-ala + Peptidoglycan polymer (n-1 subunits) <=> Bactoprenyl diphosphate + Peptidoglycan polymer (n subunits) | cytosol | - | 47715__SBML_DOTkSBML_DOT__peg_._2095 or 47715__SBML_DOTkSBML_DOT__peg_._2753 or 47715__SBML_DOTkSBML_DOT__peg_._2979 | -
rxn10195_c: Teichoic acid (glucose substituted) export | Prenol-45n teichoic acid-glucose substituted + Peptidoglycan polymer (n-1 subunits) => H+ + Undecaprenylphosphate + glycerol teichoic acid (n=45), linked, glucose substituted | cytosol | 3.6.3.40 | - | -
rxn10194_c: Teichoic acid (unsubstituted) export | Prenol-45n teichoic acid + Peptidoglycan polymer (n-1 subunits) => H+ + Undecaprenylphosphate + glycerol teichoic acid (n=45), linked, unsubstituted | cytosol | 3.6.3.40 | - | -
rxn10196_c: Teichoic acid (D-alanine substituted) export | Prenol-45n teichoic acid-alanine substituted + Peptidoglycan polymer (n-1 subunits) => H+ + Undecaprenylphosphate + glycerol teichoic acid (n=45), linked, D-ala substituted | cytosol | 3.6.3.40 | - | -
rxn12644_c: methionyl aminopeptidase | H2O + ala-L-Thr-L <=> L-Alanine + L-Threonine | cytosol | - | 47715__SBML_DOTkSBML_DOT__peg_._151 or (47715__SBML_DOTkSBML_DOT__peg_._449 or 47715__SBML_DOTkSBML_DOT__peg_._58) | -
rxn12639_c: aminopeptidase | H2O + Ala-Gln <=> L-Alanine + L-Glutamine | cytosol | 3.4.13.18 | 47715__SBML_DOTkSBML_DOT__peg_._151 or (47715__SBML_DOTkSBML_DOT__peg_._449 or 47715__SBML_DOTkSBML_DOT__peg_._58) | -
rxn12633_c: aminopeptidase | H2O + ala-L-asp-L <=> L-Alanine + L-Aspartate | cytosol | 3.4.13.18 | 47715__SBML_DOTkSBML_DOT__peg_._151 or (47715__SBML_DOTkSBML_DOT__peg_._449 or 47715__SBML_DOTkSBML_DOT__peg_._58) | -
rxn12642_c: aminopeptidase | H2O + Ala-His <=> L-Alanine + L-Histidine | cytosol | 3.4.13.18 | 47715__SBML_DOTkSBML_DOT__peg_._151 or (47715__SBML_DOTkSBML_DOT__peg_._449 or 47715__SBML_DOTkSBML_DOT__peg_._58) | -
rxn12636_c: methionyl aminopeptidase | H2O + H+ + met-L-ala-L <=> L-Alanine + L-Methionine | cytosol | - | 47715__SBML_DOTkSBML_DOT__peg_._151 or (47715__SBML_DOTkSBML_DOT__peg_._449 or 47715__SBML_DOTkSBML_DOT__peg_._58) | -
rxn12635_c: aminopeptidase | H2O + Gly-Met <=> Glycine + L-Methionine | cytosol | 3.4.13.18 | 47715__SBML_DOTkSBML_DOT__peg_._151 or (47715__SBML_DOTkSBML_DOT__peg_._449 or 47715__SBML_DOTkSBML_DOT__peg_._58) | -
rxn12845_c: Gly-Leu aminopeptidase | H2O + Gly-Leu <=> Glycine + L-Leucine | cytosol | 3.4.11.2 | 47715__SBML_DOTkSBML_DOT__peg_._151 or (47715__SBML_DOTkSBML_DOT__peg_._449 or 47715__SBML_DOTkSBML_DOT__peg_._58) | -
rxn03094_c: Glycodeoxycholate amidohydrolase | H2O + Glycodeoxycholate <=> Glycine + Deoxycholate | cytosol | 3.5.1.24 | 47715__SBML_DOTkSBML_DOT__peg_._766 | -
rxn12645_c: methionyl aminopeptidase | H2O + gly-asn-L <=> Glycine + L-Asparagine | cytosol | - | 47715__SBML_DOTkSBML_DOT__peg_._151 or (47715__SBML_DOTkSBML_DOT__peg_._449 or 47715__SBML_DOTkSBML_DOT__peg_._58) | -
rxn03095_c: Taurodeoxycholate amidohydrolase | H2O + Taurodeoxycholate <=> Taurine + Deoxycholate | cytosol | 3.5.1.24 | 47715__SBML_DOTkSBML_DOT__peg_._766 | -
rxn01854_c: N(alpha)-Benzyloxycarbonyl-L-leucine urethanehydrolase | H2O + H+ + N(alpha)-Benzyloxycarbonyl-L-leucine <=> CO2 + L-Leucine + Phenylcarbinol | cytosol | 3.5.1.64 | 47715__SBML_DOTkSBML_DOT__peg_._542 | -
rxn00859_c: L-Histidinol:NAD+ oxidoreductase | H2O + 2 NAD + L-Histidinol <=> 2 NADH + 3 H+ + L-Histidine | cytosol | 1.1.1.23 | 47715__SBML_DOTkSBML_DOT__peg_._1481 | -
rxn09310_c: thiazole phosphate synthesis | ATP + L-Tyrosine + L-Cysteine + 1-deoxy-D-xylulose5-phosphate => H2O + CO2 + PPi + AMP + L-Alanine + 2 H+ + 4-Methyl-5--2-phosphoethyl-thiazole + 4-Hydroxy-benzylalcohol | cytosol | - | 47715__SBML_DOTkSBML_DOT__peg_._416 | -
rxn06062_c: O-Acylcarnitine acylhydrolase | H2O + O-Acylcarnitine <=> Carboxylic acid + H+ + Carnitine | cytosol | 3.1.1.28 | 47715__SBML_DOTkSBML_DOT__peg_._1009 | -
rxn10298_c: palmitoyl-lipoteichoic acid synthesis (n=24), linked, glucose substituted | 24 UDP-glucose + Palmitoyllipoteichoic acid (n=24), linked, unsubstituted <=> 24 UDP + Palmitoyllipoteichoic acid (n=24), linked, glucose substituted | cytosol | 2.4.1.52 | 47715__SBML_DOTkSBML_DOT__peg_._2162 or 47715__SBML_DOTkSBML_DOT__peg_._2163 or 47715__SBML_DOTkSBML_DOT__peg_._2246 or 47715__SBML_DOTkSBML_DOT__peg_._2247 or 47715__SBML_DOTkSBML_DOT__peg_._54 or 47715__SBML_DOTkSBML_DOT__peg_._55 | -
rxn05250_c: FACOAL160(ISO) | ATP + CoA + fa6 => PPi + AMP + fa6coa | cytosol | 6.2.1.3 | 47715__SBML_DOTkSBML_DOT__peg_._304 | -
rxn05456_c: 14-methyl-pentadecanoyl-ACP:[acyl-carrier-protein] transferase | CoA + 2 H+ + 14-methyl-pentadecanoyl-ACP <=> fa6coa + ACP | cytosol | 2.3.1.0 | 47715__SBML_DOTkSBML_DOT__peg_._1520 | -
rxn05457_c: [Acyl-carrier-protein] acetyltransferase | CoA + Myristoyl-ACP <=> Myristoyl-CoA + ACP | cytosol | - | 47715__SBML_DOTkSBML_DOT__peg_._1520 | -
rxn05459_c: stearyl-ACP:[acyl-carrier-protein] transferase | CoA + H+ + Octodecanoyl-ACP <=> strcoa + ACP | cytosol | 2.3.1.3 | 47715__SBML_DOTkSBML_DOT__peg_._1520 | -
rxn05453_c: 13-methyl-tetra-decanoyl-ACP:[acyl-carrier-protein] transferase | CoA + 2 H+ + 13-methyl-tetra-decanoyl-ACP <=> fa3coa + ACP | cytosol | 2.3.1.0 | 47715__SBML_DOTkSBML_DOT__peg_._1520 | -
rxn05358_c: 2-methylbutanoyl-CoA:[acyl-carrier-protein] transferase | 2-Methylbutyryl-CoA + ACP <=> CoA + H+ + 2-methylbutyryl-ACP | cytosol | 2.3.1.0 | 47715__SBML_DOTkSBML_DOT__peg_._1520 | -
rxn05359_c: 4-methyl-3-oxo-hexanoyl-ACP:malonyl-[acyl-carrier-protein] C-acyltransferase (decarboxylating) | Malonyl-acyl-carrierprotein- + 2-methylbutyryl-ACP => CO2 + ACP + 4-methyl-3-oxo-hexanoyl-ACP | cytosol | 2.3.1.0 | 47715__SBML_DOTkSBML_DOT__peg_._1518 and 47715__SBML_DOTkSBML_DOT__peg_._1523 | -
rxn05408_c: 2-methylpropionyl-CoA:[acyl-carrier-protein] transferase | Isobutyryl-CoA + ACP <=> CoA + H+ + isobutyryl-ACP | cytosol | 2.3.1.0 | 47715__SBML_DOTkSBML_DOT__peg_._1520 | -
rxn05409_c: 2-methylpropionyl-ACP:malonyl-[acyl-carrier-protein] C-acyltransferase (decarboxylating) | Malonyl-acyl-carrierprotein- + isobutyryl-ACP => CO2 + ACP + 4-methyl-3-oxo-pentanoyl-ACP | cytosol | 2.3.1.0 | 47715__SBML_DOTkSBML_DOT__peg_._1518 and 47715__SBML_DOTkSBML_DOT__peg_._1523 | -
rxn05452_c: 14-methyl-hexa-decanoyl-ACP:[acyl-carrier-protein] transferase | CoA + 2 H+ + 14-methyl-hexa-decanoyl-ACP <=> fa12coa + ACP | cytosol | 2.3.1.0 | 47715__SBML_DOTkSBML_DOT__peg_._1520 | -
rxn10206_c: anteisoheptadecanoyl-glycerol-3-phosphate O-acyltransferase | Glycerol-3-phosphate + fa12coa => CoA + 1-anteisoheptadecanoyl-sn-glycerol 3-phosphate | cytosol | 2.3.1.15 | - | -
rxn10215_c: anteisoheptadecanoyl-1-acylglycerol-3-phosphate O-acyltransferase | fa12coa + 1-anteisoheptadecanoyl-sn-glycerol 3-phosphate => CoA + H+ + 1,2-dianteisoheptadecanoyl-sn-glycerol 3-phosphate | cytosol | 2.3.1.51 | - | -
rxn10254_c: anteisoheptadecanoyl-Diacylglycerol kinase | ATP + 1,2-Dianteisoheptadecanoyl-sn-glycerol <=> ADP + 1,2-dianteisoheptadecanoyl-sn-glycerol 3-phosphate | cytosol | 2.7.1.107 | 47715__SBML_DOTkSBML_DOT__peg_._2130 | -
rxn10221_c: anteisoheptadecanoyl-phosphatidate cytidylyltransferase | CTP + 1,2-dianteisoheptadecanoyl-sn-glycerol 3-phosphate <=> PPi + H+ + CDP-1,2-dianteisoheptadecanoylglycerol | cytosol | 2.7.7.41 | 47715__SBML_DOTkSBML_DOT__peg_._514 | -
rxn10260_c: anteisoheptadecanoyl-CDPdiacylglycerol:sn-glycerol-3-phosphate 3-phosphatidyltransferase | Glycerol-3-phosphate + CDP-1,2-dianteisoheptadecanoylglycerol <=> CMP + Dianteisoheptadecanoylphosphatidylglycerophosphate | cytosol | 2.7.8.5 | 47715__SBML_DOTkSBML_DOT__peg_._1025 | -
rxn10266_c: anteisoheptadecanoyl-Phosphatidylglycerophosphate phosphohydrolase | H2O + Dianteisoheptadecanoylphosphatidylglycerophosphate => Phosphate + H+ + Dianteisoheptadecanoylphosphatidylglycerol | cytosol | 3.1.3.27 | - | -
rxn10338_c: anteisoheptadecanoyl-cardiolipin synthase | 2 Dianteisoheptadecanoylphosphatidylglycerol => Glycerol + Anteisoheptadecanoylcardiolipin (B. subtilis) | cytosol | - | - | -
rxn08669_c: Glycerophosphodiester phosphodiesterase (Glycerophosphoglycerol) | H2O + Glycerophosphoglycerol <=> H+ + Glycerol-3-phosphate + Glycerol | cytosol | 3.1.4.46 | 47715__SBML_DOTkSBML_DOT__peg_._1775 or 47715__SBML_DOTkSBML_DOT__peg_._2746 or 47715__SBML_DOTkSBML_DOT__peg_._2974 | -
rxn10262_c: isopentadecanoyl-CDPdiacylglycerol:sn-glycerol-3-phosphate 3-phosphatidyltransferase | Glycerol-3-phosphate + CDP-1,2-diisopentadecanoylglycerol <=> CMP + Diisopentadecanoylphosphatidylglycerophosphate | cytosol | 2.7.8.5 | 47715__SBML_DOTkSBML_DOT__peg_._1025 | -
rxn10263_c: anteisopentadecanoyl-CDPdiacylglycerol:sn-glycerol-3-phosphate 3-phosphatidyltransferase | Glycerol-3-phosphate + CDP-1,2-dianteisopentadecanoylglycerol <=> CMP + Dianteisopentadecanoylphosphatidylglycerophosphate | cytosol | 2.7.8.5 | 47715__SBML_DOTkSBML_DOT__peg_._1025 | -
rxn09111_c: Phosphatidylglycerol synthase (n-C16:0) | Glycerol-3-phosphate + CDP-1,2-dihexadecanoylglycerol <=> CMP + Phosphatidylglycerophosphate dihexadecanoyl | cytosol | 2.7.8.5 | 47715__SBML_DOTkSBML_DOT__peg_._1025 | -
rxn09114_c: Phosphatidylglycerol synthase (n-C18:1) | Glycerol-3-phosphate + CDP-1,2-dioctadec-11-enoylglycerol <=> CMP + Phosphatidylglycerophosphate dioctadec-11-enoyl | cytosol | 2.7.8.5 | 47715__SBML_DOTkSBML_DOT__peg_._1025 | -
rxn10264_c: isohexadecanoyl-CDPdiacylglycerol:sn-glycerol-3-phosphate 3-phosphatidyltransferase | Glycerol-3-phosphate + CDP-1,2-diisohexadecanoylglycerol <=> CMP + Diisohexadecanoylphosphatidylglycerophosphate | cytosol | 2.7.8.5 | 47715__SBML_DOTkSBML_DOT__peg_._1025 | -
rxn08557_c: glycerol-3-phosphate dehydrogenase (menaquinone-8) | Glycerol-3-phosphate + Menaquinone 8 => Glycerone-phosphate + Menaquinol 8 | cytosol | 1.1.99.5 | 47715__SBML_DOTkSBML_DOT__peg_._2855 | -
rxn09113_c: Phosphatidylglycerol synthase (n-C18:0) | Glycerol-3-phosphate + CDP-1,2-dioctadecanoylglycerol <=> CMP + Phosphatidylglycerophosphate dioctadecanoyl | cytosol | 2.7.8.5 | 47715__SBML_DOTkSBML_DOT__peg_._1025 | -
rxn09110_c: Phosphatidylglycerol synthase (n-C14:1) | Glycerol-3-phosphate + CDP-1,2-ditetradec-7-enoylglycerol <=> CMP + Phosphatidylglycerophosphate ditetradec-7-enoyl | cytosol | 2.7.8.5 | 47715__SBML_DOTkSBML_DOT__peg_._1025 | -
rxn09109_c: Phosphatidylglycerol synthase (n-C14:0) | Glycerol-3-phosphate + CDP-1,2-ditetradecanoylglycerol <=> CMP + Phosphatidylglycerophosphate ditetradecanoyl | cytosol | 2.7.8.5 | 47715__SBML_DOTkSBML_DOT__peg_._1025 | -
rxn10259_c: isoheptadecanoyl-CDPdiacylglycerol:sn-glycerol-3-phosphate 3-phosphatidyltransferase | Glycerol-3-phosphate + CDP-1,2-diisoheptadecanoylglycerol <=> CMP + Diisoheptadecanoylphosphatidylglycerophosphate | cytosol | 2.7.8.5 | 47715__SBML_DOTkSBML_DOT__peg_._1025 | -
rxn10265_c: isoheptadecanoyl-Phosphatidylglycerophosphate phosphohydrolase | H2O + Diisoheptadecanoylphosphatidylglycerophosphate => Phosphate + H+ + Diisoheptadecanoylphosphatidylglycerol | cytosol | 3.1.3.27 | - | -
rxn10337_c: isoheptadecanoyl-cardiolipin synthase | 2 Diisoheptadecanoylphosphatidylglycerol => Glycerol + Isoheptadecanoylcardiolipin (B. subtilis) | cytosol | - | - | -
rxn10261_c: isotetradecanoyl-CDPdiacylglycerol:sn-glycerol-3-phosphate 3-phosphatidyltransferase | Glycerol-3-phosphate + CDP-1,2-diisotetradecanoylglycerol <=> CMP + Diisotetradecanoylphosphatidylglycerophosphate | cytosol | 2.7.8.5 | 47715__SBML_DOTkSBML_DOT__peg_._1025 | -
rxn09108_c: Phosphatidylglycerol synthase (n-C12:0) | Glycerol-3-phosphate + CDP-1,2-didodecanoylglycerol <=> CMP + Phosphatidylglycerophosphate didodecanoyl | cytosol | 2.7.8.5 | 47715__SBML_DOTkSBML_DOT__peg_._1025 | -
rxn09112_c: Phosphatidylglycerol synthase (n-C16:1) | Glycerol-3-phosphate + CDP-1,2-dihexadec-9-enoylglycerol <=> CMP + Phosphatidylglycerophosphate dihexadec-9-enoyl | cytosol | 2.7.8.5 | 47715__SBML_DOTkSBML_DOT__peg_._1025 | -
rxn08822_c: Lysophospholipase L2 (2-acylglycerophosphotidate, n-C18:0) | 2 H+ + Glycerol-3-phosphate + ocdca => H2O + 2-octadecanoyl-sn-glycerol 3-phosphate | cytosol | 3.1.1.5 | - | -
rxn09128_c: Phospholipase A1 (phosphatidate, n-C18:0) (periplasm) | H+ + ocdca + 2-octadecanoyl-sn-glycerol 3-phosphate => H2O + 1,2-dioctadecanoyl-sn-glycerol 3-phosphate | cytosol | 3.1.1.32 | - | -
rxn08311_c: CDP-diacylglycerol synthetase (n-C18:0) | CTP + 1,2-dioctadecanoyl-sn-glycerol 3-phosphate <=> PPi + H+ + CDP-1,2-dioctadecanoylglycerol | cytosol | 2.7.7.41 | 47715__SBML_DOTkSBML_DOT__peg_._514 | -
rxn08299_c: diacylglycerol kinase (n-C18:0) | ATP + 1,2-Diacyl-sn-glycerol dioctadecanoyl <=> ADP + 1,2-dioctadecanoyl-sn-glycerol 3-phosphate | cytosol | 2.7.1.107 | 47715__SBML_DOTkSBML_DOT__peg_._2130 | -
rxn10205_c: isoheptadecanoyl-glycerol-3-phosphate O-acyltransferase | Glycerol-3-phosphate + fa11coa => CoA + 1-isoheptadecanoyl-sn-glycerol 3-phosphate | cytosol | 2.3.1.15 | - | -
rxn10214_c: isoheptadecanoyl-1-acylglycerol-3-phosphate O-acyltransferase | fa11coa + 1-isoheptadecanoyl-sn-glycerol 3-phosphate => CoA + H+ + 1,2-diisoheptadecanoyl-sn-glycerol 3-phosphate | cytosol | 2.3.1.51 | - | -
rxn10253_c: isoheptadecanoyl-Diacylglycerol kinase | ATP + 1,2-Diisoheptadecanoyl-sn-glycerol <=> ADP + 1,2-diisoheptadecanoyl-sn-glycerol 3-phosphate | cytosol | 2.7.1.107 | 47715__SBML_DOTkSBML_DOT__peg_._2130 | -
rxn10220_c: isoheptadecanoyl-phosphatidate cytidylyltransferase | CTP + 1,2-diisoheptadecanoyl-sn-glycerol 3-phosphate <=> PPi + H+ + CDP-1,2-diisoheptadecanoylglycerol | cytosol | 2.7.7.41 | 47715__SBML_DOTkSBML_DOT__peg_._514 | -
rxn10226_c: isoheptadecanoyl-CDPdiacylglycerol-serine O-phosphatidyltransferase | L-Serine + CDP-1,2-diisoheptadecanoylglycerol => CMP + 2 H+ + Diisoheptadecanoylphosphatidylserine | cytosol | 2.7.8.8 | - | -
rxn10232_c: isoheptadecanoyl-phosphatidylserine decarboxylase | 2 H+ + Diisoheptadecanoylphosphatidylserine => CO2 + Diisoheptadecanoylphosphatidylethanolamine | cytosol | 4.1.1.65 | - | -
rxn10227_c: anteisoheptadecanoyl-CDPdiacylglycerol-serine O-phosphatidyltransferase | L-Serine + CDP-1,2-dianteisoheptadecanoylglycerol => CMP + 2 H+ + Dianteisoheptadecanoylphosphatidylserine | cytosol | 2.7.8.8 | - | -
rxn10233_c: anteisoheptadecanoyl-phosphatidylserine decarboxylase | 2 H+ + Dianteisoheptadecanoylphosphatidylserine => CO2 + Dianteisoheptadecanoylphosphatidylethanolamine | cytosol | 4.1.1.65 | - | -
rxn05451_c: 12-methyl-tetra-decanoyl-ACP:[acyl-carrier-protein] transferase | CoA + 2 H+ + 12-methyl-tetra-decanoyl-ACP <=> fa4coa + ACP | cytosol | 2.3.1.0 | 47715__SBML_DOTkSBML_DOT__peg_._1520 | -
rxn05455_c: 12-methyl-tridecanoyl-ACP:[acyl-carrier-protein] transferase | CoA + 2 H+ + 12-methyl-tridecanoyl-ACP <=> fa1coa + ACP | cytosol | 2.3.1.0 | 47715__SBML_DOTkSBML_DOT__peg_._1520 | -
rxn05454_c: 15-methyl-hexa-decanoyl-ACP:[acyl-carrier-protein] transferase | CoA + 2 H+ + 15-methyl-hexa-decanoyl-ACP <=> fa11coa + ACP | cytosol | 2.3.1.0 | 47715__SBML_DOTkSBML_DOT__peg_._1520 | -
rxn05383_c: 3-methylbutanoyl-CoA:[acyl-carrier-protein] transferase | Isovaleryl-CoA + ACP <=> CoA + H+ + isovaleryl-ACP | cytosol | 2.3.1.0 | 47715__SBML_DOTkSBML_DOT__peg_._1520 | -
rxn05384_c: 3-methylbutanoyl-ACP:malonyl-[acyl-carrier-protein] C-acyltransferase (decarboxylating) | Malonyl-acyl-carrierprotein- + isovaleryl-ACP => CO2 + ACP + 5-methyl-3-oxo-hexanoyl-ACP | cytosol | 2.3.1.0 | 47715__SBML_DOTkSBML_DOT__peg_._1518 and 47715__SBML_DOTkSBML_DOT__peg_._1523 | -
rxn05385_c: 5-methyl-3-oxo-hexanoyl-ACP:NADP+ oxidoreductase | NADPH + H+ + 5-methyl-3-oxo-hexanoyl-ACP => NADP + 5-methyl-3-hydroxy-hexanoyl-ACP | cytosol | 1.1.1.0 | - | -
rxn05386_c: 5-methyl-3-hydroxy-hexanoyl-ACP hydro-lyase | 5-methyl-3-hydroxy-hexanoyl-ACP => H2O + 5-methyl-trans-hex-2-enoyl-ACP | cytosol | 4.2.1.0 | - | -
rxn05387_c: 5-methyl-trans-hex-2-enoyl-ACP:NADP+ oxidoreductase (A-specific) | NADPH + H+ + 5-methyl-trans-hex-2-enoyl-ACP => NADP + 5-methyl-hexanoyl-ACP | cytosol | 1.3.1.0 | - | -
rxn05388_c: 5-methyl-hexanoyl-ACP:malonyl-[acyl-carrier-protein] C-acyltransferase (decarboxylating) | Malonyl-acyl-carrierprotein- + 5-methyl-hexanoyl-ACP => CO2 + ACP + 7-methyl-3-oxo-octanoyl-ACP | cytosol | 2.3.1.0 | 47715__SBML_DOTkSBML_DOT__peg_._1518 and 47715__SBML_DOTkSBML_DOT__peg_._1523 | -
rxn05389_c: 7-methyl-3-oxo-octanoyl-ACP:NADP+ oxidoreductase | NADPH + H+ + 7-methyl-3-oxo-octanoyl-ACP => NADP + 7-methyl-3-hydroxy-octanoyl-ACP | cytosol | 1.1.1.0 | - | -
rxn05390_c: 7-methyl-3-hydroxy-octanoyl-ACP hydro-lyase | 7-methyl-3-hydroxy-octanoyl-ACP => H2O + 7-methyl-trans-oct-2-enoyl-ACP | cytosol | 4.2.1.0 | - | -
rxn05391_c: 7-methyl-trans-oct-2-enoyl-ACP:NADP+ oxidoreductase (A-specific) | NADPH + H+ + 7-methyl-trans-oct-2-enoyl-ACP => NADP + 7-methyl-octanoyl-ACP | cytosol | 1.3.1.0 | - | -
rxn05392_c: 7-methyl-octanoyl-ACP:malonyl-[acyl-carrier-protein] C-acyltransferase (decarboxylating) | Malonyl-acyl-carrierprotein- + 7-methyl-octanoyl-ACP => CO2 + ACP + 9-methyl-3-oxo-decanoyl-ACP | cytosol | 2.3.1.0 | 47715__SBML_DOTkSBML_DOT__peg_._1518 and 47715__SBML_DOTkSBML_DOT__peg_._1523 | -
rxn05393_c: 9-methyl-3-oxo-decanoyl-ACP:NADP+ oxidoreductase | NADPH + H+ + 9-methyl-3-oxo-decanoyl-ACP => NADP + 9-methyl-3-hydroxy-decanoyl-ACP | cytosol | 1.1.1.0 | - | -
rxn05394_c: 9-methyl-3-hydroxy-decanoyl-ACP hydro-lyase | 9-methyl-3-hydroxy-decanoyl-ACP => H2O + 9-methyl-trans-dec-2-enoyl-ACP | cytosol | 4.2.1.0 | - | -
rxn05395_c: 9-methyl-trans-dec-2-enoyl-ACP:NADP+ oxidoreductase (A-specific) | NADPH + H+ + 9-methyl-trans-dec-2-enoyl-ACP => NADP + 9-methyl-decanoyl-ACP | cytosol | 1.3.1.0 | - | -
rxn05396_c: 9-methyl-decanoyl-ACP:malonyl-[acyl-carrier-protein] C-acyltransferase (decarboxylating) | Malonyl-acyl-carrierprotein- + 9-methyl-decanoyl-ACP => CO2 + ACP + 11-methyl-3-oxo-dodecanoyl-ACP | cytosol | 2.3.1.0 | 47715__SBML_DOTkSBML_DOT__peg_._1518 and 47715__SBML_DOTkSBML_DOT__peg_._1523 | -
rxn05397_c: 11-methyl-3-oxo-dodecanoyl-ACP:NADP+ oxidoreductase | NADPH + H+ + 11-methyl-3-oxo-dodecanoyl-ACP => NADP + 11-methyl-3-hydroxy-dodecanoyl-ACP | cytosol | 1.1.1.0 | - | -
rxn05398_c: 11-methyl-3-hydroxy-dodecanoyl-ACP hydro-lyase | 11-methyl-3-hydroxy-dodecanoyl-ACP => H2O + 11-methyl-trans-dodec-2-enoyl-ACP | cytosol | 4.2.1.0 | - | -
rxn05399_c: 11-methyl-trans-dodec-2-enoyl-ACP:NADP+ oxidoreductase (A-specific) | NADPH + H+ + 11-methyl-trans-dodec-2-enoyl-ACP => NADP + 11-methyl-dodecanoyl-ACP | cytosol | 1.3.1.0 | - | -
rxn05400_c: 11-methyl-dodecanoyl-ACP:malonyl-[acyl-carrier-protein] C-acyltransferase (decarboxylating) | Malonyl-acyl-carrierprotein- + 11-methyl-dodecanoyl-ACP => CO2 + ACP + 13-methyl-3-oxo-tetra-decanoyl-ACP | cytosol | 2.3.1.0 | 47715__SBML_DOTkSBML_DOT__peg_._1518 and 47715__SBML_DOTkSBML_DOT__peg_._1523 | -
rxn05401_c: 13-methyl-3-oxo-tetra-decanoyl-ACP:NADP+ oxidoreductase | NADPH + H+ + 13-methyl-3-oxo-tetra-decanoyl-ACP => NADP + 13-methyl-3-hydroxy-tetra-decanoyl-ACP | cytosol | 1.1.1.0 | - | -
rxn05402_c: 13-methyl-3-hydroxy-tetra-decanoyl-ACP hydro-lyase | 13-methyl-3-hydroxy-tetra-decanoyl-ACP => H2O + 13-methyl-trans-tetra-dec-2-enoyl-ACP | cytosol | 4.2.1.0 | - | -
rxn05403_c: 13-methyl-trans-tetra-dec-2-enoyl-ACP:NADP+ oxidoreductase (A-specific) | NADPH + H+ + 13-methyl-trans-tetra-dec-2-enoyl-ACP => NADP + 13-methyl-tetra-decanoyl-ACP | cytosol | 1.3.1.0 | - | -
rxn05404_c: 13-methyl-tetra-decanoyl-ACP:malonyl-[acyl-carrier-protein] C-acyltransferase (decarboxylating) | Malonyl-acyl-carrierprotein- + 13-methyl-tetra-decanoyl-ACP => CO2 + ACP + 15-methyl-3-oxo-hexa-decanoyl-ACP | cytosol | 2.3.1.0 | 47715__SBML_DOTkSBML_DOT__peg_._1518 and 47715__SBML_DOTkSBML_DOT__peg_._1523 | -
rxn05405_c: 15-methyl-3-oxo-hexa-decanoyl-ACP:NADP+ oxidoreductase | NADPH + H+ + 15-methyl-3-oxo-hexa-decanoyl-ACP => NADP + 15-methyl-3-hydroxy-hexa-decanoyl-ACP | cytosol | 1.1.1.0 | - | -
rxn05406_c: 15-methyl-3-hydroxy-hexa-decanoyl-ACP hydro-lyase | 15-methyl-3-hydroxy-hexa-decanoyl-ACP => H2O + 15-methyl-trans-hexa-dec-2-enoyl-ACP | cytosol | 4.2.1.0 | - | -
rxn05407_c: 15-methyl-trans-hexa-dec-2-enoyl-ACP:NADP+ oxidoreductase (A-specific) | NADPH + H+ + 15-methyl-trans-hexa-dec-2-enoyl-ACP => NADP + 15-methyl-hexa-decanoyl-ACP | cytosol | 1.3.1.0 | - | -
rxn05360_c: 4-methyl-3-oxo-hexanoyl-ACP:NADP+ oxidoreductase | NADPH + H+ + 4-methyl-3-oxo-hexanoyl-ACP => NADP + 4-methyl-3-hydroxy-hexanoyl-ACP | cytosol | 1.1.1.0 | - | -
rxn05361_c: 4-methyl-3-hydroxy-hexanoyl-ACP hydro-lyase | 4-methyl-3-hydroxy-hexanoyl-ACP => H2O + 4-methyl-trans-hex-2-enoyl-ACP | cytosol | 4.2.1.0 | - | -
rxn05362_c: 4-methyl-trans-hex-2-enoyl-ACP:NADP+ oxidoreductase (A-specific) | NADPH + H+ + 4-methyl-trans-hex-2-enoyl-ACP => NADP + 4-methyl-hexanoyl-ACP | cytosol | 1.3.1.0 | - | -
rxn05363_c: 4-methyl-hexanoyl-ACP:malonyl-[acyl-carrier-protein] C-acyltransferase (decarboxylating) | Malonyl-acyl-carrierprotein- + 4-methyl-hexanoyl-ACP => CO2 + ACP + 6-methyl-3-oxo-octanoyl-ACP | cytosol | 2.3.1.0 | 47715__SBML_DOTkSBML_DOT__peg_._1518 and 47715__SBML_DOTkSBML_DOT__peg_._1523 | -
rxn05364_c: 6-methyl-3-oxo-octanoyl-ACP:NADP+ oxidoreductase | NADPH + H+ + 6-methyl-3-oxo-octanoyl-ACP => NADP + 6-methyl-3-hydroxy-octanoyl-ACP | cytosol | 1.1.1.0 | - | -
rxn05365_c: 6-methyl-3-hydroxy-octanoyl-ACP hydro-lyase | 6-methyl-3-hydroxy-octanoyl-ACP => H2O + 6-methyl-trans-oct-2-enoyl-ACP | cytosol | 4.2.1.0 | - | -
rxn05366_c: 6-methyl-trans-oct-2-enoyl-ACP:NADP+ oxidoreductase (A-specific) | NADPH + H+ + 6-methyl-trans-oct-2-enoyl-ACP => NADP + 6-methyl-octanoyl-ACP | cytosol | 1.3.1.0 | - | -
rxn05367_c: 6-methyl-octanoyl-ACP:malonyl-[acyl-carrier-protein] C-acyltransferase (decarboxylating) | Malonyl-acyl-carrierprotein- + 6-methyl-octanoyl-ACP => CO2 + ACP + 8-methyl-3-oxo-decanoyl-ACP | cytosol | 2.3.1.0 | 47715__SBML_DOTkSBML_DOT__peg_._1518 and 47715__SBML_DOTkSBML_DOT__peg_._1523 | -
rxn05368_c: 8-methyl-3-oxo-decanoyl-ACP:NADP+ oxidoreductase | NADPH + H+ + 8-methyl-3-oxo-decanoyl-ACP => NADP + 8-methyl-3-hydroxy-decanoyl-ACP | cytosol | 1.1.1.0 | - | -
rxn05369_c: 8-methyl-3-hydroxy-decanoyl-ACP hydro-lyase | 8-methyl-3-hydroxy-decanoyl-ACP => H2O + 8-methyl-trans-dec-2-enoyl-ACP | cytosol | 4.2.1.0 | - | -
rxn05370_c: 8-methyl-trans-dec-2-enoyl-ACP:NADP+ oxidoreductase (A-specific) | NADPH + H+ + 8-methyl-trans-dec-2-enoyl-ACP => NADP + 8-methyl-decanoyl-ACP | cytosol | 1.3.1.0 | - | -
rxn05371_c: 8-methyl-decanoyl-ACP:malonyl-[acyl-carrier-protein] C-acyltransferase (decarboxylating) | Malonyl-acyl-carrierprotein- + 8-methyl-decanoyl-ACP => CO2 + ACP + 10-methyl-3-oxo-dodecanoyl-ACP | cytosol | 2.3.1.0 | 47715__SBML_DOTkSBML_DOT__peg_._1518 and 47715__SBML_DOTkSBML_DOT__peg_._1523 | -
rxn05372_c: 10-methyl-3-oxo-dodecanoyl-ACP:NADP+ oxidoreductase | NADPH + H+ + 10-methyl-3-oxo-dodecanoyl-ACP => NADP + 10-methyl-3-hydroxy-dodecanoyl-ACP | cytosol | 1.1.1.0 | - | -
rxn05373_c: 10-methyl-3-hydroxy-dodecanoyl-ACP hydro-lyase | 10-methyl-3-hydroxy-dodecanoyl-ACP => H2O + 10-methyl-trans-dodec-2-enoyl-ACP | cytosol | 4.2.1.0 | - | -
rxn05374_c: 10-methyl-trans-dodec-2-enoyl-ACP:NADP+ oxidoreductase (A-specific) | NADPH + H+ + 10-methyl-trans-dodec-2-enoyl-ACP => NADP + 10-methyl-dodecanoyl-ACP | cytosol | 1.3.1.0 | - | -
rxn05375_c: 10-methyl-dodecanoyl-ACP:malonyl-[acyl-carrier-protein] C-acyltransferase (decarboxylating) | Malonyl-acyl-carrierprotein- + 10-methyl-dodecanoyl-ACP => CO2 + ACP + 12-methyl-3-oxo-tetra-decanoyl-ACP | cytosol | 2.3.1.0 | 47715__SBML_DOTkSBML_DOT__peg_._1518 and 47715__SBML_DOTkSBML_DOT__peg_._1523 | -
rxn05376_c: 12-methyl-3-oxo-tetra-decanoyl-ACP:NADP+ oxidoreductase | NADPH + H+ + 12-methyl-3-oxo-tetra-decanoyl-ACP => NADP + 12-methyl-3-hydroxy-tetra-decanoyl-ACP | cytosol | 1.1.1.0 | - | -
rxn05377_c: 12-methyl-3-hydroxy-tetra-decanoyl-ACP hydro-lyase | 12-methyl-3-hydroxy-tetra-decanoyl-ACP => H2O + 12-methyl-trans-tetra-dec-2-enoyl-ACP | cytosol | 4.2.1.0 | - | -
rxn05378_c: 12-methyl-trans-tetra-dec-2-enoyl-ACP:NADP+ oxidoreductase (A-specific) | NADPH + H+ + 12-methyl-trans-tetra-dec-2-enoyl-ACP => NADP + 12-methyl-tetra-decanoyl-ACP | cytosol | 1.3.1.0 | - | -
rxn05379_c: 12-methyl-tetra-decanoyl-ACP:malonyl-[acyl-carrier-protein] C-acyltransferase (decarboxylating) | Malonyl-acyl-carrierprotein- + 12-methyl-tetra-decanoyl-ACP => CO2 + ACP + 14-methyl-3-oxo-hexa-decanoyl-ACP | cytosol | 2.3.1.0 | 47715__SBML_DOTkSBML_DOT__peg_._1518 and 47715__SBML_DOTkSBML_DOT__peg_._1523 | -
rxn05380_c: 14-methyl-3-oxo-hexa-decanoyl-ACP:NADP+ oxidoreductase | NADPH + H+ + 14-methyl-3-oxo-hexa-decanoyl-ACP => NADP + 14-methyl-3-hydroxy-hexa-decanoyl-ACP | cytosol | 1.1.1.0 | - | -
rxn05381_c: 14-methyl-3-hydroxy-hexa-decanoyl-ACP hydro-lyase | 14-methyl-3-hydroxy-hexa-decanoyl-ACP => H2O + 14-methyl-trans-hexa-dec-2-enoyl-ACP | cytosol | 4.2.1.0 | - | -
rxn05382_c: 14-methyl-trans-hexa-dec-2-enoyl-ACP:NADP+ oxidoreductase (A-specific) | NADPH + H+ + 14-methyl-trans-hexa-dec-2-enoyl-ACP => NADP + 14-methyl-hexa-decanoyl-ACP | cytosol | 1.3.1.0 | - | -
rxn13783_c: DNA replication | => DNA replication | cytosol | - | (47715__SBML_DOTkSBML_DOT__peg_._1244 or 47715__SBML_DOTkSBML_DOT__peg_._725 or 47715__SBML_DOTkSBML_DOT__peg_._727) and 47715__SBML_DOTkSBML_DOT__peg_._1169 and 47715__SBML_DOTkSBML_DOT__peg_._1245 and 47715__SBML_DOTkSBML_DOT__peg_._1246 and 47715__SBML_DOTkSBML_DOT__peg_._1250 and 47715__SBML_DOTkSBML_DOT__peg_._1251 and 47715__SBML_DOTkSBML_DOT__peg_._1356 and 47715__SBML_DOTkSBML_DOT__peg_._1362 and 47715__SBML_DOTkSBML_DOT__peg_._1450 and 47715__SBML_DOTkSBML_DOT__peg_._1457 and 47715__SBML_DOTkSBML_DOT__peg_._1458 and 47715__SBML_DOTkSBML_DOT__peg_._1988 and 47715__SBML_DOTkSBML_DOT__peg_._2023 and 47715__SBML_DOTkSBML_DOT__peg_._2030 and 47715__SBML_DOTkSBML_DOT__peg_._2031 and 47715__SBML_DOTkSBML_DOT__peg_._2041 and 47715__SBML_DOTkSBML_DOT__peg_._2539 and 47715__SBML_DOTkSBML_DOT__peg_._465 and 47715__SBML_DOTkSBML_DOT__peg_._486 | -
rxn03046_c: ATP:guanidinoethyyl-methyl-phosphate phosphotransferase | ATP + Guanidinoethyl methyl phosphate <=> ADP + H+ + N'-Phosphoguanidinoethyl methyl phosphate | cytosol | 2.7.3.7 | 47715__SBML_DOTkSBML_DOT__peg_._1417 | -
rxn02898_c: O-Succinylbenzoyl-CoA 1,4-dihydroxy-2-naphthoate-lyase | Succinylbenzoyl-CoA => CoA + 1-4-Dihydroxy-2-naphthoate | cytosol | 4.1.3.36 | 47715__SBML_DOTkSBML_DOT__peg_._1829 | -
rxn00771_c: ATP:D-ribose-5-phosphate 1-phosphotransferase | ATP + H+ + ribose-5-phosphate <=> ADP + Ribose 1,5-bisphosphate | cytosol | 2.7.1.18 | 47715__SBML_DOTkSBML_DOT__peg_._809 | -
rxn10304_c: isopentadecanoyl-lipoteichoic acid synthesis (n=24), linked, glucose substituted | 24 UDP-glucose + Isopentadecanoyllipoteichoic acid (n=24), linked, unsubstituted <=> 24 UDP + Isopentadecanoyllipoteichoic acid (n=24), linked, glucose substituted | cytosol | 2.4.1.52 | 47715__SBML_DOTkSBML_DOT__peg_._2162 or 47715__SBML_DOTkSBML_DOT__peg_._2163 or 47715__SBML_DOTkSBML_DOT__peg_._2246 or 47715__SBML_DOTkSBML_DOT__peg_._2247 or 47715__SBML_DOTkSBML_DOT__peg_._54 or 47715__SBML_DOTkSBML_DOT__peg_._55 | -
rxn03463_c: rxn03463 | CMP-N-acetylneuraminate + GT1a <=> CMP + H+ + GQ1 | cytosol | 2.4.99.8 | 47715__SBML_DOTkSBML_DOT__peg_._456 | -
rxn03465_c: Acylneuraminyl hydrolase | Neu5Ac + GT1b <=> H2O + GQ1 | cytosol | 3.2.1.18 | 47715__SBML_DOTkSBML_DOT__peg_._2815 | -
rxn00816_c: Lactose galactohydrolase | H2O + LACT <=> D-Glucose + Galactose | cytosol | 3.2.1.108, 3.2.1.23 | 47715__SBML_DOTkSBML_DOT__peg_._49 or 47715__SBML_DOTkSBML_DOT__peg_._49 | -
rxn08934_c: Maltodextrin glucosidase (maltopentaose) | H2O + Maltopentaose <=> D-Glucose + Maltotetraose | cytosol | - | 47715__SBML_DOTkSBML_DOT__peg_._2353 or 47715__SBML_DOTkSBML_DOT__peg_._2354 or 47715__SBML_DOTkSBML_DOT__peg_._576 | -
rxn00013_c: D-Glucose-1-phosphate:D-glucose-1-phosphate 6-phosphotransferase | 2 H+ + 2 Glucose-1-phosphate <=> D-Glucose + D-glucose-1,6-biphosphate | cytosol | 2.7.1.41 | 47715__SBML_DOTkSBML_DOT__peg_._560 or 47715__SBML_DOTkSBML_DOT__peg_._683 | -
rxn08935_c: Maltodextrin glucosidase (maltohexaose) | H2O + Maltohexaose <=> D-Glucose + Maltopentaose | cytosol | - | 47715__SBML_DOTkSBML_DOT__peg_._2353 or 47715__SBML_DOTkSBML_DOT__peg_._2354 or 47715__SBML_DOTkSBML_DOT__peg_._576 | -
rxn08933_c: Maltodextrin glucosidase (maltotetraose) | H2O + Maltotetraose <=> D-Glucose + Amylotriose | cytosol | - | 47715__SBML_DOTkSBML_DOT__peg_._2353 or 47715__SBML_DOTkSBML_DOT__peg_._2354 or 47715__SBML_DOTkSBML_DOT__peg_._576 | -
rxn00223_c: D-glucose aldose-ketose-isomerase | D-Glucose <=> D-Fructose | cytosol | 5.3.1.5 | 47715__SBML_DOTkSBML_DOT__peg_._2441 or 47715__SBML_DOTkSBML_DOT__peg_._777 | -
rxn08936_c: Maltodextrin glucosidase (maltoheptaose) | H2O + Maltoheptaose <=> D-Glucose + Maltohexaose | cytosol | - | 47715__SBML_DOTkSBML_DOT__peg_._2353 or 47715__SBML_DOTkSBML_DOT__peg_._2354 or 47715__SBML_DOTkSBML_DOT__peg_._576 | -
rxn09978_c: beta-glucosidase (methyl-alpha-D-glucoside) | H2O + alpha-Methyl-D-glucoside <=> D-Glucose + Methanol | cytosol | 3.2.1.21 | 47715__SBML_DOTkSBML_DOT__peg_._2815 | -
rxn09979_c: beta-glucosidase | H2O + beta-Methylglucoside <=> D-Glucose + Methanol | cytosol | 3.2.1.21 | 47715__SBML_DOTkSBML_DOT__peg_._2815 | -
rxn03462_c: Gal-beta1->3GalNAc-beta1->4Gal-beta1->4Glc-beta1->1'Cer galactohydrolase | H2O + GA1 <=> Galactose + GA2 | cytosol | 3.2.1.23 | 47715__SBML_DOTkSBML_DOT__peg_._49 | -
rxn06752_c: rxn06752 | H2O + GM2 <=> Neu5Ac + GA2 | cytosol | 3.2.1.18 | 47715__SBML_DOTkSBML_DOT__peg_._2815 | -
rxn06394_c: rxn06394 | Neu5Ac + LacCer <=> H2O + GM3 | cytosol | 3.2.1.18 | 47715__SBML_DOTkSBML_DOT__peg_._2815 | -
rxn03467_c: rxn03467 | H2O + GT1b <=> Neu5Ac + GD1b | cytosol | 3.2.1.18 | 47715__SBML_DOTkSBML_DOT__peg_._2815 | -
rxn06760_c: rxn06760 | Neu5Ac + GM1 <=> H2O + GD1a | cytosol | 3.2.1.18 | 47715__SBML_DOTkSBML_DOT__peg_._2815 | -
rxn03185_c: rxn03185 | CMP-N-acetylneuraminate + GD1a <=> CMP + H+ + GT1b | cytosol | 2.4.99.8 | 47715__SBML_DOTkSBML_DOT__peg_._456 | -
rxn06759_c: rxn06759 | CMP-N-acetylneuraminate + GM1 <=> CMP + H+ + GD1b | cytosol | 2.4.99.8 | 47715__SBML_DOTkSBML_DOT__peg_._456 | -
rxn05814_c: ATP:nucleoside-phosphate phosphotransferase | ATP + Nucleoside phosphate <=> ADP + NDP | cytosol | 2.7.4.4 | 47715__SBML_DOTkSBML_DOT__peg_._462 | -
rxn10317_c: myristoyl-lipoteichoic acid synthesis (n=24), unlinked, D-alanine substituted | 24 ATP + 24 D-Alanine + Myristoyllipoteichoic acid (n=24), linked, unsubstituted => 24 PPi + 24 AMP + 50 H+ + Myristoyllipoteichoic acid (n=24), linked, D-alanine substituted | cytosol | - | 47715__SBML_DOTkSBML_DOT__peg_._2254 | -
rxn08296_c: diacylglycerol kinase (n-C14:1) | ATP + 1,2-Diacyl-sn-glycerol ditetradec-7-enoyl <=> ADP + 1,2-ditetradec-7-enoyl-sn-glycerol 3-phosphate | cytosol | 2.7.1.107 | 47715__SBML_DOTkSBML_DOT__peg_._2130 | -